Pathway: Propanoate metabolism - Klebsiella michiganensis HKOPL1
KEGG pathway koy00640
Organism: Klebsiella michiganensis HKOPL1 (Prokaryotes > Bacteria > Enterobacteria > Klebsiella)
Projected from a reference pathway through KEGG orthologs, so not all of it need apply to this organism.
Class: Metabolism > Carbohydrate metabolism

[Reactions]
- Propenoyl-CoA <=> 3-Hydroxypropionyl-CoA. 3-Hydroxypropionyl-CoA <=> Propenoyl-CoA + H2O (R03045, EC 4.2.1.17). Catalysed by enoyl-CoA hydratase: J415_18185; 3-hydroxyacyl-CoA dehydrogenase / enoyl-CoA hydratase / 3-hydroxybutyryl-CoA epimerase: fadJ (J415_10970); 3-hydroxyacyl-CoA dehydrogenase / enoyl-CoA hydratase / 3-hydroxybutyryl-CoA epimerase / enoyl-CoA isomerase: fadB (J415_01910).
- 3-Oxopropanoate => Acetyl-CoA. 3-Oxopropanoate + CoA + NAD+ <=> Acetyl-CoA + CO2 + NADH + H+ (R00705, EC 1.2.1.18, 1.2.1.27). Catalysed by malonate-semialdehyde dehydrogenase (acetylating) / methylmalonate-semialdehyde dehydrogenase: J415_00385, J415_00605.
- 3-Oxopropanoate => Acetyl-CoA. 3-Oxopropanoate + CoA + NADP+ <=> Acetyl-CoA + CO2 + NADPH + H+ (R00706, EC 1.2.1.18). Catalysed by malonate-semialdehyde dehydrogenase (acetylating) / methylmalonate-semialdehyde dehydrogenase: J415_00385, J415_00605.
- (R)-Methylmalonyl-CoA <=> Succinyl-CoA (R00833, EC 5.4.99.2). Catalysed by methylmalonyl-CoA mutase: J415_07240.
- (Z)-But-2-ene-1,2,3-tricarboxylate <=> (2S,3R)-3-Hydroxybutane-1,2,3-tricarboxylate. (2S,3R)-3-Hydroxybutane-1,2,3-tricarboxylate <=> (Z)-But-2-ene-1,2,3-tricarboxylate + H2O (R04425, EC 4.2.1.99). Catalysed by aconitate hydratase 2 / 2-methylisocitrate dehydratase: J415_26635; aconitate hydratase A / 2-methylisocitrate dehydratase: J415_19205.
- (2S,3R)-3-Hydroxybutane-1,2,3-tricarboxylate <=> Succinate. (2S,3R)-3-Hydroxybutane-1,2,3-tricarboxylate <=> Pyruvate + Succinate (R00409, EC 4.1.3.30). Catalysed by isocitrate/methylisocitrate lyase: J415_01700.
- Propanoyl-CoA <=> Propionyladenylate. Propionyladenylate + CoA <=> AMP + Propanoyl-CoA (R00926, EC 6.2.1.1). Catalysed by acetyl-CoA synthetase: J415_01280.
- Propionyladenylate <=> Propanoate. ATP + Propanoate <=> Diphosphate + Propionyladenylate (R01354, EC 6.2.1.1). Catalysed by acetyl-CoA synthetase: J415_01280.
- Propanoyl phosphate <=> Propanoyl-CoA. Propanoyl-CoA + Orthophosphate <=> Propanoyl phosphate + CoA (R00921, EC 2.3.1.222, 2.3.1.8). Catalysed by phosphate acetyltransferase: J415_11185; phosphate propanoyltransferase: J415_08205; putative phosphotransacetylase: J415_27990.
- Propanoyl-CoA => Succinyl-CoA. Propanoyl-CoA + Succinate <=> Succinyl-CoA + Propanoate (R11773, EC 2.8.3.27). Catalysed by propionyl-CoA:succinyl-CoA transferase: J415_07225.
- 2-Oxobutanoate <=> Propanoyl-CoA. 2-Oxobutanoate + CoA <=> Propanoyl-CoA + Formate (R06987, EC 2.3.1.54). Catalysed by formate C-acetyltransferase: J415_21625.
- Enzyme N6-(dihydrolipoyl)lysine => Enzyme N6-(lipoyl)lysine. Enzyme N6-(dihydrolipoyl)lysine + NAD+ <=> Enzyme N6-(lipoyl)lysine + NADH + H+ (R07618, EC 1.8.1.4). Catalysed by dihydrolipoyl dehydrogenase: J415_17150, J415_26655.
- Propanoate <=> Propanoyl-CoA. Acetyl-CoA + Propanoate <=> Acetate + Propanoyl-CoA (R00928, EC 2.8.3.1). Catalysed by propionate CoA-transferase: J415_07695.
- Propanoate <=> Propanoyl phosphate. ATP + Propanoate <=> ADP + Propanoyl phosphate (R01353, EC 2.7.2.1, 2.7.2.15). Catalysed by acetate kinase: J415_11190; propionate kinase: J415_08155.
- Propenoyl-CoA => Propanoyl-CoA. Propanoyl-CoA + NADP+ <=> Propenoyl-CoA + NADPH + H+ (R00919, EC 1.3.1.-). Catalysed by acrylyl-CoA reductase (NADPH): J415_05675.
- beta-Alanine <=> 3-Oxopropanoate. beta-Alanine + 2-Oxoglutarate <=> 3-Oxopropanoate + L-Glutamate (R00908, EC 2.6.1.19). Catalysed by 4-aminobutyrate aminotransferase: J415_04885.
- Acetyl-CoA => Malonyl-CoA. ATP + Acetyl-CoA + HCO3- <=> ADP + Orthophosphate + Malonyl-CoA (R00742, EC 6.4.1.2). Catalysed by acetyl-CoA carboxylase, biotin carboxylase subunit: J415_05650; acetyl-CoA carboxylase carboxyl transferase subunit alpha: J415_26185; acetyl-CoA carboxylase carboxyl transferase subunit beta: J415_11055; acetyl-CoA carboxylase biotin carboxyl carrier protein: J415_05655.
- (S)-Methylmalonyl-CoA => Propanoyl-CoA. (S)-Methylmalonyl-CoA <=> Propanoyl-CoA + CO2 (R00923, EC 4.1.1.-). Catalysed by methylmalonyl-CoA decarboxylase: J415_07230.
- (S)-Methylmalonate semialdehyde => Propanoyl-CoA. (S)-Methylmalonate semialdehyde + CoA + NAD+ <=> Propanoyl-CoA + CO2 + NADH + H+ (R00935, EC 1.2.1.27). Catalysed by malonate-semialdehyde dehydrogenase (acetylating) / methylmalonate-semialdehyde dehydrogenase: J415_00385, J415_00605.
- Succinate <=> Succinyl-CoA. ATP + Succinate + CoA <=> ADP + Orthophosphate + Succinyl-CoA (R00405, EC 6.2.1.5). Catalysed by succinyl-CoA synthetase alpha subunit: J415_22925; succinyl-CoA synthetase beta subunit: sucC (J415_22930).
- 2-Hydroxybutanoic acid <=> 2-Oxobutanoate. 2-Hydroxybutanoic acid + NAD+ <=> 2-Oxobutanoate + NADH + H+ (R01000, EC 1.1.1.27). Catalysed by L-lactate dehydrogenase: J415_16325.
- Glycerone phosphate => Methylglyoxal. Glycerone phosphate <=> Methylglyoxal + Orthophosphate (R01016, EC 4.2.3.3). Catalysed by methylglyoxal synthase: J415_21355.
- Methylglyoxal => Hydroxyacetone. Methylglyoxal + NADPH + H+ <=> Hydroxyacetone + NADP+ (R02528, EC 1.1.1.-). Catalysed by NADP-dependent alcohol dehydrogenase: J415_06875.
- Hydroxyacetone => Propane-1,2-diol. Propane-1,2-diol + NAD+ <=> Hydroxyacetone + NADH + H+ (R10717, EC 1.1.1.6). Catalysed by glycerol dehydrogenase: gldA (J415_02405), J415_06600, gldA (J415_09995).
- Propane-1,2-diol <=> (S)-Lactaldehyde. Propane-1,2-diol + NAD+ <=> (S)-Lactaldehyde + NADH + H+ (R02257, EC 1.1.1.77). Catalysed by lactaldehyde reductase: J415_08835.
- Methylglyoxal => Hydroxyacetone. Methylglyoxal + NADH + H+ <=> Hydroxyacetone + NAD+ (R10718, EC 1.1.1.-). Catalysed by methylglyoxal reductase: J415_19600.
- (S)-Lactaldehyde <=> Methylglyoxal. (S)-Lactaldehyde + NAD+ <=> Methylglyoxal + NADH + H+ (R10715, EC 1.1.1.6). Catalysed by glycerol dehydrogenase: gldA, J415_06600.
- Propane-1,2-diol => Propanal. Propane-1,2-diol <=> Propanal + H2O (R02376, EC 4.2.1.28). Catalysed by propanediol dehydratase large subunit: pduC (J415_08240); propanediol dehydratase medium subunit: pduD (J415_08235); propanediol dehydratase small subunit: pduE (J415_08230).
- Propanal => Propane-1-ol. Propane-1-ol + NAD+ <=> Propanal + NADH + H+ (R02377, EC 1.1.1.202). Catalysed by 1-propanol dehydrogenase: J415_08180.
- Propanal => Propanoyl-CoA. Propanal + NAD+ + CoA <=> Propanoyl-CoA + NADH + H+ (R09097, EC 1.2.1.87). Catalysed by propionaldehyde dehydrogenase: J415_08185.
- (S)-Lactate <=> Lactoyl-CoA. Lactoyl-CoA + Propanoate <=> (S)-Lactate + Propanoyl-CoA (R01449, EC 2.8.3.1). Catalysed by propionate CoA-transferase: J415_07695.

[Compounds on the reference map, across all species]
Acetyl-CoA; Oxaloacetate; Succinate; Thiamin diphosphate; Malonyl-CoA; Succinyl-CoA; beta-Alanine; Propanoyl-CoA; 2-Oxobutanoate; Glycerone phosphate; Propanoate; (S)-Lactate; 3-Oxopropanoate; (S)-Lactaldehyde; Propanal; Acrylic acid; Methylglyoxal; Propane-1,2-diol; (S)-Methylmalonyl-CoA; Propynoate; Lactoyl-CoA; Propenoyl-CoA; 3-Hydroxypropanoate; (R)-Methylmalonyl-CoA; Methylmalonate; 2-Methylcitrate; beta-Alanyl-CoA; Propanoyl phosphate; (Z)-But-2-ene-1,2,3-tricarboxylate; (2S,3R)-3-Hydroxybutane-1,2,3-tricarboxylate; Hydroxyacetone; 3-Hydroxypropionyl-CoA; Propane-1-ol; Propionyladenylate; 2-Hydroxybutanoic acid; 3-Oxopropionyl-CoA; (S)-Methylmalonate semialdehyde; Enzyme N6-(lipoyl)lysine; Enzyme N6-(dihydrolipoyl)lysine; 2-(alpha-Hydroxypropyl)thiamine diphosphate; Enzyme N6-(S-propyldihydrolipoyl)lysine; 2-Methyl-trans-aconitate

[Related pathways]
- Glycolysis / Gluconeogenesis; Citrate cycle (TCA cycle); Glycine, serine and threonine metabolism; Cysteine and methionine metabolism; Valine, leucine and isoleucine degradation; beta-Alanine metabolism; Pyruvate metabolism; C5-Branched dibasic acid metabolism; Pantothenate and CoA biosynthesis
